D-galactose detoxification in an organism or community that the file does not name
Subsystem of Clostridium_sp_M62 (aitorres2/Analysis-of-Metabolic-Interactions-in-a-Synthetic-Consortium-Including-Butyrogenic-Gut-Microbes), a genome-scale metabolic model of an organism or community that the file does not name. It holds 7 reactions and 2 genes.

reaction | equation | compartment | EC | gene rule | PMID
rxn00214_c0: UDPglucose 4-epimerase | UDP-glucose <-> UDP-galactose | cytosol | 5.1.3.2 | contig_7_1211_198 | -
rxn00355_c0: UTP:alpha-D-galactose-1-phosphate uridylyltransferase | UTP + D-Galactose 1-phosphate <-> PPi + UDP-galactose | cytosol | 2.7.7.64, 2.7.7.10 | contig_11_75558_76319 | -
rxn00295_c0: UDP-N-acetyl-D-glucosamine 4-epimerase | UDP-N-acetylglucosamine <-> UDP-N-acetyl-D-galactosamine | cytosol | 5.1.3.7 | contig_7_1211_198 | -
rxn00808_c0: ATP:D-galactose 1-phosphotransferase | ATP + Galactose -> H+ + ADP + D-Galactose 1-phosphate | cytosol | 2.7.1.6 | - | -
rxn02138_c0: dTDPglucose 4-epimerase | dTDPglucose <-> dTDP-galactose | cytosol | 5.1.3.2 | contig_7_1211_198 | -
rxn15120_c0: ATP:D-galactose 1-phosphotransferase | ATP + beta D-Galactose -> H+ + ADP + D-Galactose 1-phosphate | cytosol | 2.7.1.6 | - | -
rxn15121_c0: ATP:D-galactose 1-phosphotransferase | ATP + alpha-D-Galactose -> H+ + ADP + D-Galactose 1-phosphate | cytosol | 2.7.1.6 | - | -